SRR9219957.asm1 (Gibbons-Lab/2021_microbiome_course_data): Pyrimidine metabolism
Organism: an organism or community that the file does not name
7 reactions and 5 genes.
The model file names no subsystems; reactions are grouped by the subsystem or pathway that their identifiers have in BiGG, VMH, KEGG or MetaCyc, so a group may be only a fragment of its pathway.

- DCMP + H2O + H+ -> DUMP + Ammonium in the cytosol. DCMP deaminase (EC 3.5.4.12), encoded by k141_41_22.
- Cytosine + Alpha-D-Ribose 1-phosphate <-> Cytidine + Phosphate in the cytosol. Pyrimidine-nucleoside phosphorylase (cytosine) (EC 2.4.2.2), encoded by k141_44_141.
- Cytidine + ITP -> CMP + H+ + IDP in the cytosol. ITP:cytidine 5'-phosphotransferase (EC 2.7.1.48), encoded by k141_27_112.
- H+ + IDP + Phosphoenolpyruvate -> ITP + Pyruvate in the cytosol. Pyruvate kinase(5) (EC 2.7.1.40), encoded by k141_23_52.
- ITP + Uridine -> H+ + IDP + UMP in the cytosol. Uridine kinase (ITP:Uridine) (EC 2.7.1.48), encoded by k141_27_112.
- CTP + Reduced FMN -> DCTP + FMN C17H19N4O9P + H2O in the cytosol. RNTR3_2, encoded by k141_57_6.
- Reduced FMN + UTP -> DUTP + FMN C17H19N4O9P + H2O in the cytosol. RNTR4_2, encoded by k141_57_6.

Genes: k141_41_22, k141_27_112, k141_23_52, k141_44_141, k141_57_6